One subsystem of gapseq_com (YunliEricHsieh/IMIC), a genome-scale metabolic model of an organism or community that the file does not name: 6 reactions and 21 genes.
The model file names no subsystems; reactions are grouped by the subsystem or pathway that their identifiers have in BiGG, VMH, KEGG or MetaCyc, so a group may be only a fragment of its pathway.

reaction | equation | compartment | EC | gene rule | PMID
protoheme ferro-lyase (protoporphyrin-forming) | Protoporphyrin-c0 + Fe2+-c0 → 2 H+-c0 + Heme-c0 | c 8 | - | HLX50_08530 or HLX50_11260 or HLX50_17800 | -
Uroporphyrinogen-III carboxy-lyase | 4 H+-c0 + UroporphyrinogenIII-c0 → 4 CO2-c0 + CoproporphyrinogenIII-c0 | c 8 | - | HLX50_11865 | -
Coproporphyrinogen:oxygen oxidoreductase(decarboxylating) | 2 H+-c0 + O2-c0 + CoproporphyrinogenIII-c0 → 2 CO2-c0 + ProtoporphyrinogenIX-c0 + 2 H2O-c0 | c 8 | - | HLX50_09235 | -
coproporphyrinogen oxidase | 2 H+-c0 + 2 O2-c0 + CoproporphyrinogenIII-c0 → 2 CO2-c0 + ProtoporphyrinogenIX-c0 + 2 H2O2-c0 | c 8 | - | HLX50_06030 and HLX50_12375 | -
Uroporphyrinogen I carboxy-lyase | 4 H+-c0 + UroporphyrinogenI-c0 → 4 CO2-c0 + CoproporphyrinogenI-c0 | c 8 | - | HLX50_05355 or HLX50_09775 or HLX50_10420 or HLX50_18945 or HLX50_19225 | -
protoheme ferro-lyase (protoporphyrin-forming) | 2 H+-c0 + Heme-c0 → Protoporphyrin-c0 + Fe2+-c0 | c 8 | - | HLX50_01105 or HLX50_07105 or HLX50_07185 or HLX50_07970 or HLX50_16125 or HLX50_19530 or HLX50_20155 or HLX50_22685 or HLX50_23205 | -

Genes: HLX50_08530, HLX50_11260, HLX50_17800, HLX50_11865, HLX50_09235, HLX50_05355, HLX50_09775, HLX50_10420, HLX50_18945, HLX50_19225, HLX50_06030, HLX50_12375, HLX50_01105, HLX50_07105, HLX50_07185, HLX50_07970, HLX50_16125, HLX50_19530, HLX50_20155, HLX50_22685, HLX50_23205

Subsystem: heme b biosynthesis V (aerobic)